Pseudomonas_aeruginosa_T63266_SEED_model (liaochen1988/Source_code_for_Pseudomonas_Metabolomics_Paper): Vitamin B6 metabolism
Organism: Pseudomonas aeruginosa
13 reactions and 13 genes.
The model file names no subsystems; reactions are grouped by the subsystem or pathway that their identifiers have in BiGG, VMH, KEGG or MetaCyc, so a group may be only a fragment of its pathway.

reaction | equation | compartment | EC | gene rule | PMID
rxn01331_c0: D-erythrose 4-phosphate:NAD+ oxidoreductase | H2O + NAD + D-Erythrose4-phosphate -> NADH + 2 H+ + 4-Phosphoerythronate | cytosol_0 | 1.2.1.72 | fig|287.6635.peg.1817 or fig|287.6635.peg.592 | -
rxn02939_c0: 4-phospho-D-erythronate:NAD+ 2-oxidoreductase | NAD + 4-Phosphoerythronate <-> NADH + H+ + 2-Oxo-3-hydroxy-4-phosphobutanoate | cytosol_0 | 1.1.1.290 | fig|287.6635.peg.3890 | -
rxn03445_c0: O-Phospho-4-hydroxy-L-threonine:2-oxoglutarate aminotransferase | 2-Oxoglutarate + 4-(Phosphonooxy)-threonine <-> L-Glutamate + 2-Oxo-3-hydroxy-4-phosphobutanoate | cytosol_0 | 2.6.1.52 | fig|287.6635.peg.1846 | -
rxn03951_c0: NAD-dependent threonine 4-phosphate dehydrogenase | NAD + 4-(Phosphonooxy)-threonine <-> NADH + H+ + 2-Amino-3-oxo-4-phosphonooxybutyrate | cytosol_0 | 1.1.1.262 | (fig|287.6635.peg.3014 or fig|287.6635.peg.635) or (fig|287.6635.peg.635 or fig|287.6635.peg.3014) | -
rxn05116_c0: rxn05116 | H+ + 2-Amino-3-oxo-4-phosphonooxybutyrate -> CO2 + 3-Amino-2-oxopropyl phosphate | cytosol_0 | - | fig|287.6635.peg.3014 or fig|287.6635.peg.635 | -
rxn04070_c0: pyridoxine 5'-phosphate synthase | 1-deoxy-D-xylulose5-phosphate + 3-Amino-2-oxopropyl phosphate -> 2 H2O + Phosphate + H+ + Pyridoxine phosphate | cytosol_0 | 2.6.99.2 | fig|287.6635.peg.4687 | -
rxn01396_c0: ATP pyridoxine 5 phosphotransferase | ATP + Pyridoxol <-> ADP + H+ + Pyridoxine phosphate | cytosol_0 | 2.7.1.-, 2.7.1.35 | fig|287.6635.peg.6068 or (fig|287.6635.peg.6047 or fig|287.6635.peg.3507) | -
rxn00209_c0: Pyridoxine 5-phosphate:oxygen oxidoreductase (deaminating) | O2 + Pyridoxine phosphate -> Pyridoxal phosphate + H2O2 | cytosol_0 | 1.4.3.5 | fig|287.6635.peg.4242 | -
rxn00124_c0: ATP:pyridoxal 5'-phosphotransferase | ATP + Pyridoxal <-> ADP + Pyridoxal phosphate + H+ | cytosol_0 | 2.7.1.35 | fig|287.6635.peg.6068 or (fig|287.6635.peg.6047 or fig|287.6635.peg.3507) | -
rxn03446_c0: O-Phospho-4-hydroxy-L-threonine phospho-lyase (adding water) | H2O + 4-(Phosphonooxy)-threonine -> Phosphate + 4-Hydroxy-L-threonine | cytosol_0 | 4.2.3.1 | fig|287.6635.peg.1270 | -
rxn01807_c0: ATP:pyridoxal 5'-phosphotransferase | ATP + PM <-> ADP + H+ + Pyridoxamine phosphate | cytosol_0 | 2.7.1.35 | fig|287.6635.peg.6068 or (fig|287.6635.peg.3507 or fig|287.6635.peg.6047) | -
rxn00208_c0: Pyridoxamine-5'-phosphate:oxygen oxidoreductase (deaminating) | H2O + O2 + Pyridoxamine phosphate -> NH3 + Pyridoxal phosphate + H2O2 | cytosol_0 | 1.4.3.5 | fig|287.6635.peg.4242 | -
rxn01252_c0: Pyridoxine:oxygen oxidoreductase (deaminating) | O2 + Pyridoxol -> H2O2 + Pyridoxal | cytosol_0 | 1.1.3.12, 1.4.3.5 | fig|287.6635.peg.1297 or fig|287.6635.peg.1297 | -

Genes: fig|287.6635.peg.4687, fig|287.6635.peg.1817, fig|287.6635.peg.592, fig|287.6635.peg.4242, fig|287.6635.peg.3014, fig|287.6635.peg.635, fig|287.6635.peg.3890, fig|287.6635.peg.6068, fig|287.6635.peg.6047, fig|287.6635.peg.3507, fig|287.6635.peg.1270, fig|287.6635.peg.1297, fig|287.6635.peg.1846